Starch and sucrose metabolism in Corynebacterium atypicum
Subsystem of 191610.3 (emmamglass/ProbioticsAndWomensHealth), a genome-scale metabolic model of Corynebacterium atypicum. It holds 13 reactions and 18 genes.
The model file names no subsystems; reactions are grouped by the subsystem or pathway that their identifiers have in BiGG, VMH, KEGG or MetaCyc, so a group may be only a fragment of its pathway.
Identifiers like lmm:MI1_01190 are KEGG genes, often of other species, which seem to stand in for this genome's matching genes.

1. R06212, EC 2.7.1.69
   Sucrose + Protein N-pros-phosphohistidine <-> 6-Phosphosucrose + Protein histidine  (cytosol)
   Genes: lmm:MI1_01190 or cfk:CFRA_02105

2. Beta-Fructofuranosidase, EC 3.2.1.26
   H2O + 6-Phosphosucrose <-> D-glucose-6-phosphate + D-Fructose  (cytosol)
   Genes: cfk:CFRA_02100 or cax:CATYP_09300 or cfk:CFRA_04450

3. Udpglucose:D-Glucose-6-Phosphate 1-Alpha-D-Glucosyltransferase, Nucleus, EC 2.4.1.15
   UDP-glucose + 6-O-phosphonato-alpha-D-glucopyranose <-> UDP + Trehalose 6-phosphate  (cytosol)
   Genes: cfk:CFRA_10135

4. R06228, EC 3.1.3.12
   Trehalose 6-phosphate + H2O <-> TRHL + Phosphate  (cytosol)
   Genes: cax:CATYP_08925

5. Maltose alpha-D-glucosylmutase, EC 5.4.99.16
   Maltose <-> TRHL  (cytosol)
   Genes: cfk:CFRA_08755

6. 1,4-alpha-D-Glucan:orthophosphate alpha-D-glucosyltransferase, EC 2.4.1.1
   Amylose + Glucose-1-phosphate <-> Starch + Phosphate  (cytosol)
   Genes: mick:B1A86_00005805 or cfk:CFRA_07675 or cax:CATYP_07870

7. R06088, EC 3.2.1.20, 3.2.1.26, 3.2.1.48
   H2O + Sucrose <-> ALPHA-D-GLUCOSE + FRUCTOSE  (cytosol)
   Genes: cfk:CFRA_02100 or cax:CATYP_09300 or cfk:CFRA_04450

8. Hexokinase, EC 2.7.1.1, 2.7.1.4
   FRUCTOSE + ATP <-> ADP + H+ + 6-O-phosphonato-beta-D-fructofuranose  (cytosol)
   Genes: cax:CATYP_02035

9. D-Glucoside glucohydrolase, EC 3.2.1.21
   D-Glucoside + H2O <-> ROH + D-Glucose  (cytosol)
   Genes: cax:CATYP_01435 or noa:BKM31_32915 or mfol:DXT68_14260

10. Cellobiose Glucohydrolase, EC 3.2.1.21
   CELB + H2O <-> 2 beta-D-Glucose  (cytosol)
   Genes: cax:CATYP_01435 or noa:BKM31_32915 or mfol:DXT68_14260

11. ATP:alpha-maltose 1-phosphotransferase, EC 2.7.1.175
   ATP + Maltose <-> 4-O-alpha-D-glucopyranosyl-1-O-phosphonato-alpha-D-glucopyranose + ADP + H+  (cytosol)
   Genes: cax:CATYP_07890

12. UDP glucuronic epimerase, EC 5.1.3.6
   UDPglucuronate <-> UDPgalacturonate  (cytosol)
   Genes: deo:CAY53_10930

13. Adenosine Diphosphate Glucose Pyrophosphorylase, EC 2.7.7.27
   ATP + Glucose-1-phosphate -> ADPglucose + PPi  (cytosol)
   Genes: cax:CATYP_06795

Genes: cax:CATYP_08925, lmm:MI1_01190, cfk:CFRA_02105, cfk:CFRA_10135, mick:B1A86_00005805, cfk:CFRA_07675, cax:CATYP_07870, cax:CATYP_02035, cfk:CFRA_02100, cax:CATYP_09300, cfk:CFRA_04450, cax:CATYP_01435, noa:BKM31_32915, mfol:DXT68_14260, cfk:CFRA_08755, cax:CATYP_07890, deo:CAY53_10930, cax:CATYP_06795